Achromobacter xylosoxidans GCA_000967095.1 (cristalzucsd/Achromobacter_xylosoxidans): Transport
Organism: Achromobacter xylosoxidans
40 reactions and 3 genes.
The model file names no subsystems; reactions are grouped by the subsystem or pathway that their identifiers have in BiGG, VMH, KEGG or MetaCyc, so a group may be only a fragment of its pathway.

- Periplasmic protein disulfide isomerase I (reduced) [periplasm] + Ubiquinone-8 [cytoplasm] => Ubiquinol-8 [cytoplasm] + Periplasmic protein disulfide isomerase I (oxidized) [periplasm]. DsbA protein reoxidation reaction (aerobic), encoded by G_CCH08261__46__1 [CCH08261.1] and G_CCH06039__46__1 [CCH06039.1].
- Gamma-glutamyl-gamma aminobutyric acid [extracellular] <=> Gamma-glutamyl-gamma aminobutyric acid [periplasm]. gg4abut transport via diffusion, no gene assigned.
- Gamma-glutamyl-gamma aminobutyric acid [periplasm] <=> Gamma-glutamyl-gamma aminobutyric acid [cytoplasm]. gg4abut transport via diffusion, no gene assigned.
- N-Acetyl-L-glutamate [extracellular] <=> N-Acetyl-L-glutamate [periplasm]. acglu transport via diffusion, no gene assigned.
- N-Acetyl-L-glutamate [periplasm] <=> N-Acetyl-L-glutamate [cytoplasm]. acglu transport via diffusion, no gene assigned.
- 2 H+ [cytoplasm] + Ammonium [periplasm] + Ubiquinol-8 [cytoplasm] + O2 [periplasm] => H2O [periplasm] + 3 H+ [periplasm] + Ubiquinone-8 [cytoplasm] + Hydroxylamine [periplasm]. Ammonia monooxygenase, encoded by G_CCH06199__46__1 [CCH06199.1].
- Hydroxylamine [periplasm] => Hydroxylamine [cytoplasm]. Hydroxylamine transport via diffusion, no gene assigned.
- D-Glutamate [extracellular] <=> D-Glutamate [periplasm]. glu__D transport via diffusion, no gene assigned.
- D-Glutamate [periplasm] <=> D-Glutamate [cytoplasm]. glu__D transport via diffusion, no gene assigned.
- Hydroxylamine [extracellular] => Hydroxylamine [periplasm]. Hydroxylamine transport via diffusion, no gene assigned.
- ATP [cytoplasm] + H2O [cytoplasm] + Gly asp L [extracellular] => H+ [cytoplasm] + ADP [cytoplasm] + Phosphate [cytoplasm] + Gly asp L [periplasm]. Dipeptide transport via ABC system gly asp, no gene assigned.
- Gly asp L [periplasm] => Gly asp L [cytoplasm]. Dipeptide transport via diffusion, no gene assigned.
- ATP [cytoplasm] + H2O [cytoplasm] + Gly glu L [extracellular] => H+ [cytoplasm] + ADP [cytoplasm] + Phosphate [cytoplasm] + Gly glu L [periplasm]. Dipeptide transport via ABC system gly glu, no gene assigned.
- Gly glu L [periplasm] => Gly glu L [cytoplasm]. Dipeptide transport via diffusion, no gene assigned.
- ATP [cytoplasm] + H2O [cytoplasm] + L alanylglycine [extracellular] => H+ [cytoplasm] + ADP [cytoplasm] + Phosphate [cytoplasm] + L alanylglycine [periplasm]. Dipeptide transport via ABC system ala gly, no gene assigned.
- L alanylglycine [periplasm] => L alanylglycine [cytoplasm]. L_alagly transport via diffusion, no gene assigned.
- ATP [cytoplasm] + H2O [cytoplasm] + Gly pro L [extracellular] => H+ [cytoplasm] + ADP [cytoplasm] + Phosphate [cytoplasm] + Gly pro L [periplasm]. Dipeptide transport via ABC system gly pro L, no gene assigned.
- Gly pro L [periplasm] => Gly pro L [cytoplasm]. gly_pro__L transport via diffusion, no gene assigned.
- ATP [cytoplasm] + H2O [cytoplasm] + Ala L asp L [extracellular] => H+ [cytoplasm] + ADP [cytoplasm] + Phosphate [cytoplasm] + Ala L asp L [periplasm]. Dipeptide transport via ABC system ala asp, no gene assigned.
- Ala L asp L [periplasm] => Ala L asp L [cytoplasm]. ala_L_asp__L transport via diffusion, no gene assigned.
- ATP [cytoplasm] + H2O [cytoplasm] + Ala Gln [extracellular] => H+ [cytoplasm] + ADP [cytoplasm] + Phosphate [cytoplasm] + Ala Gln [periplasm]. Dipeptide transport via ABC system ala gln, no gene assigned.
- Ala Gln [periplasm] => Ala Gln [cytoplasm]. ala_L_gln__L transport via diffusion, no gene assigned.
- ATP [cytoplasm] + H2O [cytoplasm] + Ala L glu L [extracellular] => H+ [cytoplasm] + ADP [cytoplasm] + Phosphate [cytoplasm] + Ala L glu L [periplasm]. Dipeptide transport via ABC system ala glu, no gene assigned.
- Ala L glu L [periplasm] => Ala L glu L [cytoplasm]. ala_L_glu__L transport via diffusion, no gene assigned.
- ATP [cytoplasm] + H2O [cytoplasm] + Ala His [extracellular] => H+ [cytoplasm] + ADP [cytoplasm] + Phosphate [cytoplasm] + Ala His [periplasm]. Dipeptide transport via ABC system ala his, no gene assigned.
- Ala His [periplasm] => Ala His [cytoplasm]. ala_L_his__L transport via diffusion, no gene assigned.
- ATP [cytoplasm] + H2O [cytoplasm] + Ala Leu [extracellular] => H+ [cytoplasm] + ADP [cytoplasm] + Phosphate [cytoplasm] + Ala Leu [periplasm]. Dipeptide transport via ABC system ala leu, no gene assigned.
- Ala Leu [periplasm] => Ala Leu [cytoplasm]. ala_L_leu__L transport via diffusion, no gene assigned.
- ATP [cytoplasm] + H2O [cytoplasm] + Ala L Thr L [extracellular] => H+ [cytoplasm] + ADP [cytoplasm] + Phosphate [cytoplasm] + Ala L Thr L [periplasm]. Dipeptide transport via ABC system ala thr, no gene assigned.
- Ala L Thr L [periplasm] => Ala L Thr L [cytoplasm]. ala_L_Thr__L transport via diffusion, no gene assigned.
- ATP [cytoplasm] + H2O [cytoplasm] + Gly asn L [extracellular] => H+ [cytoplasm] + ADP [cytoplasm] + Phosphate [cytoplasm] + Gly asn L [periplasm]. Dipeptide transport via ABC system gly asn, no gene assigned.
- Gly asn L [periplasm] => Gly asn L [cytoplasm]. gly_asn__L transport via diffusion, no gene assigned.
- ATP [cytoplasm] + H2O [cytoplasm] + Gly Gln [extracellular] => H+ [cytoplasm] + ADP [cytoplasm] + Phosphate [cytoplasm] + Gly Gln [periplasm]. Dipeptide transport via ABC system gly gln, no gene assigned.
- Gly Gln [periplasm] => Gly Gln [cytoplasm]. gly_gln__L transport via diffusion, no gene assigned.
- ATP [cytoplasm] + H2O [cytoplasm] + Gly Met [extracellular] => H+ [cytoplasm] + ADP [cytoplasm] + Phosphate [cytoplasm] + Gly Met [periplasm]. Dipeptide transport via ABC system gly met, no gene assigned.
- Gly Met [periplasm] => Gly Met [cytoplasm]. gly_met__L transport via diffusion, no gene assigned.
- ATP [cytoplasm] + H2O [cytoplasm] + Met L ala L [extracellular] => H+ [cytoplasm] + ADP [cytoplasm] + Phosphate [cytoplasm] + Met L ala L [periplasm]. Dipeptide transport via ABC system met ala, no gene assigned.
- Met L ala L [periplasm] => Met L ala L [cytoplasm]. met_L_ala__L transport via diffusion, no gene assigned.
- 2 H+ [cytoplasm] + Ubiquinol-8 [cytoplasm] + 2 oxidized cytochrome c [periplasm] => 4 H+ [periplasm] + Ubiquinone-8 [cytoplasm] + 2 reduced cytochrome c [periplasm]. Cytochrome bc1 complex III, no gene assigned.
- 4 H+ [cytoplasm] + 0.5 O2 [cytoplasm] + 2 reduced cytochrome c [periplasm] => 2 H+ [periplasm] + H2O [cytoplasm] + 2 oxidized cytochrome c [periplasm]. Cytochrome c oxidase terminal oxidase, no gene assigned.